AGORA2 Klebsiella pneumoniae subsp pneumoniae LZ: Fructose and mannose metabolism
Organism: Klebsiella pneumoniae subsp pneumoniae LZ
28 reactions and 66 genes.
Reactions are grouped by the subsystem they have in other AGORA2 strains.

1. ATP:D-allose 6-phosphotransferase
   D-Allose + ATP <-> ADP + D-Allose 6-phosphate + H+  (cytoplasm)
   Genes: WP_015958185.1

2. alpha-D-mannosyl-3-phosphoglycerate phosphohydrolase
   2-(alpha-D-Mannosyl)-3-phosphoglycerate + H2O <-> H+ + 2(alpha-D-Mannosyl)-D-glycerate + phosphate  (cytoplasm)
   Genes: WP_002895164.1

3. D-Fructose 2-phosphate phosphatase
   beta-D-Fructose 2-phosphate + H2O <-> D-Fructose + H+ + phosphate  (cytoplasm)
   Genes: WP_002911505.1

4. Hexokinase (D-Fructose:ATP), EC 2.7.1.1, 2.7.1.4
   ATP + D-Fructose -> ADP + D-Fructose 6-phosphate + H+  (cytoplasm)

5. ADP:D-fructose-6-phosphate 1-phosphotransferase
   ADP + D-Fructose 6-phosphate <-> AMP + D-Fructose 1,6-bisphosphate + H+  (cytoplasm)
   Genes: WP_004213032.1 or WP_029505470.1 or Y1W_RS0120485 or WP_016947122.1 or WP_004176178.1 or WP_016947035.1 or Y1W_RS0102310 or Y1W_RS0112660 or Y1W_RS0108905

6. mannitol-1-phosphate 5-dehydrogenase, EC 1.1.1.17
   D-Mannitol 1-phosphate + NAD+ <-> D-Fructose 6-phosphate + H+ + NADH  (cytoplasm)
   Genes: WP_016946697.1 or Y1W_RS0111160 or WP_016946697.1 or Y1W_RS0111160

7. Mannose-6-Phosphate Isomerase, EC 5.3.1.8
   D-Mannose 6-phosphate <-> D-Fructose 6-phosphate  (cytoplasm)
   Genes: Y1W_RS0105345 or WP_004892339.1 or Y1W_RS0119300

8. sorbitol-6-phosphate dehydrogenase, EC 1.1.1.140
   NAD+ + D-Sorbitol 6-phosphate <-> D-Fructose 6-phosphate + H+ + NADH  (cytoplasm)
   Genes: Y1W_RS0125895 or WP_002884614.1 or Y1W_RS0109155 or Y1W_RS0109155 or WP_002884614.1 or Y1W_RS0125895

9. Ketohexokinase, EC 2.7.1.3
   ATP + D-Fructose -> ADP + D-Fructose 1-phosphate + H+  (cytoplasm)
   Genes: Y1W_RS0126670

10. D-Fructose 1-Phosphate D-Glyceraldehyde-3-Phosphate-Lyase, EC 4.1.2.13
   D-Fructose 1-phosphate <-> Dihydroxyacetone phosphate + D-Glyceraldehyde  (cytoplasm)
   Genes: Y1W_RS0121850 or Y1W_RS0108910

11. L-fuculose 1-phosphate aldolase, EC 4.1.2.17
   L-Fuculose 1-phosphate <-> Dihydroxyacetone phosphate + (S)-lactaldehyde  (cytoplasm)
   Genes: Y1W_RS0125330 or Y1W_RS0123375

12. Rhamnulose-1-phosphate aldolase, EC 4.1.2.19
   L-Rhamnulose 1-phosphate <-> Dihydroxyacetone phosphate + (S)-lactaldehyde  (cytoplasm)
   Genes: WP_002882882.1 or Y1W_RS0120970

13. Triokinase, EC 2.7.1.28
   ATP + D-Glyceraldehyde -> ADP + Glyceraldehyde 3-phosphate + H+  (cytoplasm)
   Genes: Y1W_RS0125455 or WP_004149562.1 or WP_016946374.1 or Y1W_RS0105170

14. D-mannitol dehydrogenase, EC 1.1.1.67, 1.1.1.11
   D-Mannitol + NAD+ <-> D-Fructose + H+ + NADH  (cytoplasm)
   Genes: WP_009307433.1 or Y1W_RS0114260

15. xylose isomerase, EC 5.3.1.5
   D-glucose <-> D-Fructose  (cytoplasm)
   Genes: WP_004192243.1 or WP_029505593.1 or WP_016946555.1 or WP_002922139.1 or Y1W_RS0111565 or WP_004185298.1 or Y1W_RS0111085 or WP_002884631.1 or Y1W_RS0109125

16. ATP:erythritol 4-phosphotransferase
   ATP + Erythritol <-> ADP + D-Erythritol 4-phosphate  (cytoplasm)
   Genes: Y1W_RS0109280 or WP_002922944.1

17. Fructose-2, 6-Bisphosphate 2-Phosphatase, EC 3.1.3.46
   beta-D-fructofuranose 2,6-bisphosphate(4-) + H2O -> D-Fructose 6-phosphate + phosphate  (cytoplasm)
   Genes: Y1W_RS0108335 or Y1W_RS0121095

18. L-fucose isomerase, EC 5.3.1.25
   L-fucose <-> L-fuculose  (cytoplasm)
   Genes: Y1W_RS0125320 or WP_002915510.1

19. L-fuculokinase, EC 2.7.1.51
   ATP + L-fuculose -> ADP + L-Fuculose 1-phosphate + H+  (cytoplasm)
   Genes: Y1W_RS0125315 or WP_004151082.1

20. Fucokinase, EC 2.7.1.52
   ATP + L-fucose -> ADP + L-Fucose 1-phosphate + H+  (cytoplasm)
   Genes: WP_002912941.1 or Y1W_RS0113980

21. Hexokinase (D-Mannose:ATP), EC 2.7.1.1, 2.7.1.7
   ATP + D-Mannose -> ADP + H+ + D-Mannose 6-phosphate  (cytoplasm)

22. Alpha-galactosidase (EC 3.2.1.22)
   H2O + mannotriose (beta-1,4) <-> D-Galactose + Melibiose  (cytoplasm)
   Genes: Y1W_RS0110090 or WP_016947354.1 or Y1W_RS0120930

23. L-rhamnose isomerase, EC 5.3.1.14
   L-Rhamnose <-> L-Rhamnulose  (cytoplasm)
   Genes: WP_016947359.1 or Y1W_RS0120975 or WP_016947359.1 or Y1W_RS0120975

24. rhamnulokinase, EC 2.7.1.5
   ATP + L-Rhamnulose -> ADP + H+ + L-Rhamnulose 1-phosphate  (cytoplasm)
   Genes: Y1W_RS0120980 or WP_002882885.1

25. D-Sorbitol Dehydrogenase (D-Fructose Producing), EC 1.1.1.14, 1.1.1.15
   NAD+ + D-glucitol -> D-Fructose + H+ + NADH  (cytoplasm)

26. D-Sorbitol oxidoreductase
   NADP+ + D-glucitol <-> H+ + NADPH + L-Sorbose  (cytoplasm)

27. salicylaldehyde:NAD+ oxidoreductase
   H2O + NAD+ + Salicylaldehyde <-> 2 H+ + NADH + Salicylic acid, o-Hydroxybenzoic acid  (cytoplasm)
   Genes: WP_002913227.1 or WP_016946112.1 or WP_016947336.1 or Y1W_RS0120715 or Y1W_RS0101250

28. L-sorbose 1-phosphate reductase, EC 1.1.1.-
   NADPH + L-Sorbose 1-phosphate <-> NADP+ + D-Sorbitol 6-phosphate  (cytoplasm)
   Genes: WP_002884587.1 or Y1W_RS0109180

Genes: WP_015958185.1, WP_004213032.1, WP_029505470.1, Y1W_RS0120485, WP_016947122.1, WP_004176178.1, WP_016947035.1, Y1W_RS0102310, Y1W_RS0112660, Y1W_RS0108905, WP_002895164.1, WP_002911505.1, Y1W_RS0109280, WP_002922944.1, Y1W_RS0121850, Y1W_RS0108910, Y1W_RS0108335, Y1W_RS0121095, Y1W_RS0125320, WP_002915510.1, Y1W_RS0125315, WP_004151082.1, Y1W_RS0125330, Y1W_RS0123375, WP_002912941.1, Y1W_RS0113980, Y1W_RS0126670, WP_016946697.1, Y1W_RS0111160, Y1W_RS0105345, WP_004892339.1, Y1W_RS0119300, Y1W_RS0110090, WP_016947354.1, Y1W_RS0120930, WP_009307433.1, Y1W_RS0114260, WP_016947359.1, Y1W_RS0120975, Y1W_RS0120980, WP_002882885.1, WP_002882882.1, Y1W_RS0120970, Y1W_RS0125895, WP_002884614.1, Y1W_RS0109155, WP_002913227.1, WP_016946112.1, WP_016947336.1, Y1W_RS0120715, Y1W_RS0101250, WP_002884587.1, Y1W_RS0109180, Y1W_RS0125455, WP_004149562.1, WP_016946374.1, Y1W_RS0105170, WP_004192243.1, WP_029505593.1, WP_016946555.1, WP_002922139.1, Y1W_RS0111565, WP_004185298.1, Y1W_RS0111085, WP_002884631.1, Y1W_RS0109125